Path2Models BMID000000142748: Vitamin B6 metabolism
Organism: Enterococcus hirae (strain ATCC 9790 / DSM 20160 / JCM 8729 / LMG 6399 / NBRC 3181 / NCIMB 6459 / NCDO 1258)
6 reactions and 1 gene.
The model assigns no subsystems; reactions are grouped by the KEGG pathway of their KEGG reaction, so a group may be only a fragment of its pathway. Arrows are two-way because the pipeline did not curate directions.

- H(+) + pyridoxamine 5'-phosphate(1-) + ADP <=> ATP + pyridoxaminium(1+) in the intracellular. ATP:pyridoxal 5'-phosphotransferase (EC 2.7.1.35), encoded by EHR_11875.
- H2O + pyridoxamine 5'-phosphate(1-) <=> pyridoxaminium(1+) + phosphate in the intracellular. pyridoxamine-5'-phosphate phosphohydrolase (EC 3.1.3.74), encoded by EHR_11875.
- H(+) + pyridoxine 5'-phosphate(2-) + ADP <=> ATP + pyridoxine in the intracellular. ATP:pyridoxine 5'-phosphotransferase (EC 2.7.1.-, 2.7.1.35), encoded by EHR_11875.
- H2O + pyridoxine 5'-phosphate(2-) <=> pyridoxine + phosphate in the intracellular. pyridoxine-5'-phosphate phosphohydrolase (EC 3.1.3.74), encoded by EHR_11875.
- H(+) + pyridoxal 5'-phosphate + ADP <=> ATP + pyridoxal in the intracellular. ATP:pyridoxal 5'-phosphotransferase (EC 2.7.1.35), encoded by EHR_11875.
- pyridoxal + phosphate <=> pyridoxal 5'-phosphate + H2O in the intracellular. pyridoxal-5'-phosphate phosphohydrolase (EC 3.1.3.74), encoded by EHR_11875.